DP (cumbof/muODE): THIAZOLE-SYN-GS1
Organism: an organism or community that the file does not name
5 reactions and 4 genes.

1. 1-Deoxy-D-xylulose-5-phosphate pyruvate-lyase (carboxylating), EC 2.2.1.7
   H+ + Pyruvate + Glyceraldehyde3-phosphate -> CO2 + 1-deoxy-D-xylulose5-phosphate  (cytosol)
   Genes: DS996355_1_210

2. thiazole synthase, EC 2.8.1.10
   1-deoxy-D-xylulose5-phosphate + C-terminal Gly-NH-CH(2)-C(O)SH residue + Iminoglycine -> 2 H2O + (2R,5Z)-4-methyl-5-[2-(phosphonatooxy)ethylidene]-2,5-dihydro-1,3-thiazole-2-carboxylate + C-terminal Gly-Gly residue  (cytosol)
   Genes: DS996360_1_47

3. 2-iminoacetate synthase, EC 4.1.99.19
   NADPH + S-Adenosyl-L-methionine + L-Tyrosine -> H+ + NADP + L-Methionine + p-Cresol + 5'-Deoxyadenosine + Iminoglycine  (cytosol)
   Genes: DS996360_1_46

4. RXN-9787, EC 2.8.1.7
   L-Cysteine + a [ThiI sulfur-carrier protein]-L-cysteine -> L-Alanine + a ThiI persulfide  (cytosol)
   Genes: DS996351_1_194

5. RXN-9788, EC 2.8.1.7
   2 Reducedferredoxin + a ThiI persulfide + Adenylated-ThiS-Proteins -> AMP + 2 Oxidizedferredoxin + a [ThiI sulfur-carrier protein]-L-cysteine + C-terminal Gly-NH-CH(2)-C(O)SH residue  (cytosol)
   Genes: DS996351_1_194